A KEGG organism pathway
Organism: Escherichia coli O55:H7 CB9615 (EPEC) (Prokaryotes > Bacteria > Enterobacteria > Escherichia)
The steps and any description are KEGG's general ones. This genome's genes are matched to them by orthology.

Genes
* G2583_0697: phage major capsid protein E [K26961]
* G2583_0696: Putative head-DNA stabilization protein of prophage [K26962]
* G2583_0695: Minor capsid protein C [K21511; EC 3.4.21.-]
* G2583_0694: Putative capsid structural protein of prophage [K26963]
* G2583_0693: Lambda prophage-derived head-to-tail joining protein W [K26964]
* G2583_0692: Bacteriophage tail assembly protein [K21512; EC 3.1.21.4]
* nohB (G2583_0691): Bacteriophage DNA packaging protein [K22014]
* G2583_0698: Putative DNA packaging protein of prophage [K26965]
* G2583_0699: Phage Head-Tail Attachment [K26966]
* G2583_0700: prophage minor tail protein Z [K26967]
* G2583_0981: prophage minor tail protein Z [K26967]
* G2583_5217: Prophage minor tail protein Z [K26967]
* G2583_0329: Minor tail protein U [K26968]
* G2583_0701: Permeases of the major facilitator superfamily [K26968]
* G2583_0982: putative tail component of prophage CP-933K [K26968]
* G2583_1736: putative tail fiber component U of prophage CP-933U [K26968]
* G2583_1928: hypothetical protein [K26968]
* G2583_2442: Putative tail component of prophage [K26968]
* G2583_5218: Permeases of the major facilitator superfamily [K26968]
* G2583_0330: Putative tail component of prophage CP-933X [K26969]
* G2583_0702: Putative tail component of prophage [K26969]
* G2583_1737: hypothetical protein [K26969]
* G2583_1927: Bacterial surface protein containing Ig-like domains [K26969]
* G2583_2441: hypothetical protein [K26969]
* G2583_5219: Putative tail component of prophage [K26969]
* G2583_0331: Putative tail component of prophage [K26970]
* G2583_0703: phage minor tail protein G [K26970]
* G2583_1738: Minor tail protein G [K26970]
* G2583_1926: phage minor tail protein G [K26970]
* G2583_2440: hypothetical protein [K26970]
* G2583_5220: Putative tail component of prophage [K26970]
* G2583_0332: Minor tail protein T [K26971]
* G2583_0704: Minor tail protein T [K26971]
* G2583_1739: Minor tail protein T [K26971]
* G2583_1925: hypothetical protein [K26971]
* G2583_2439: Phage tail assembly protein T [K26971]
* G2583_5221: Minor tail protein T [K26971]
* G2583_0333: Phage-related minor tail protein [K26972]
* G2583_0986: Putative tail component of prophage CP-933K [K26972]
* G2583_1740: Minor tail protein H [K26972]
* G2583_1924: putative tail component of prophage CP-933O [K26972]
* G2583_2438: putative tail component of prophage CP-933O [K26972]
* G2583_5222: Putative tail length tape measure protein [K26972]
* G2583_0334: minor tail protein [K26973]
* G2583_0706: Minor tail protein M [K26973]
* G2583_0987: putative minor tail protein [K26973]
* G2583_1741: putative tail component of prophage CP-933O [K26973]
* G2583_1923: Minor tail family protein [K26973]
* G2583_2437: Putative tail component of prophage CP-933R [K26973]
* G2583_0335: Phage-related protein [K26974]
* G2583_0707: Phage-related protein [K26974]
* G2583_0988: putative minor tail protein [K26974]
* G2583_1581: Phage-related protein [K26974]
* G2583_1742: Phage-related protein [K26974]
* G2583_1922: minor tail protein [K26974]
* G2583_2436: Phage-related protein [K26974]
* G2583_3215: putative tail fiber component L of prophage CP-933U [K26974]
* G2583_5224: Phage-related protein [K26974]
* G2583_0336: Tail assembly protein [K26975]
* G2583_0708: Putative tail fiber component K of prophage [K26975]
* G2583_1582: Putative tail fiber component [K26975]
* G2583_1743: Putative tail fiber component [K26975]
* G2583_1921: Putative tail fiber component K of prophage [K26975]
* G2583_3212: Cell wall-associated hydrolases (invasion-associated proteins) [K26975]
* G2583_5225: Putative tail fiber component K of prophage [K26975]
* G2583_0337: Tail assembly protein I [K26976]
* G2583_0990: Putative tail component of prophage CP-933K [K26976]
* G2583_1583: putative tail assembly protein [K26976]
* G2583_3211: putative tail assembly protein [K26976]
* G2583_0338: Phage-related protein, tail component [K26977]
* G2583_1920: Host specificity protein [K26977]
* G2583_5228: Phage-related protein, tail component [K26977]
* ynaC (G2583_0713): Tail fiber assembly protein [K26980]
* tfaQ (G2583_5231): Tail fiber assembly protein from lambdoid prophage Qin [K26980]

The pathway described above: Virion - Bacteriophage lambda - Escherichia coli O55:H7 CB9615 (EPEC)
KEGG pathway eok03258
Class: Genetic Information Processing > Information processing in viruses
